Phenylalanine metabolism in Blautia pseudococcoides
Subsystem of 1796616.0 (lanl/friendlyNets), a genome-scale metabolic model of Blautia pseudococcoides. It holds 4 reactions and 10 genes.
The model file names no subsystems; reactions are grouped by the subsystem or pathway that their identifiers have in BiGG, VMH, KEGG or MetaCyc, so a group may be only a fragment of its pathway.

reaction | equation | compartment | EC | gene rule | PMID
rxn00171_c0: acetaldehyde:NAD+ oxidoreductase (CoA-acetylating) | NAD + CoA + Acetaldehyde <-> NADH + Acetyl-CoA + H+ | cytosol | 1.2.1.10 | QQQ91657.1 or QQQ92968.1 or QQQ91657.1 | -
rxn01895_c0: 2-Hydroxy-6-oxonona-2,4-diene-1,9-dioate succinylhydrolase | 2-Hydroxy-6-oxonona-2,4-diene-1,9-dioate + H2O -> Oxopent-4-enoate + Succinate + H+ | cytosol | 3.7.1.-, 3.7.1.14 | QQQ93056.1 | -
rxn04604_c0: 2-hydroxy-6-ketononotrienedioate hydrolase | 2-Hydroxy-6-ketononatrienedioate + H2O -> H+ + Fumarate + Oxopent-4-enoate | cytosol | 3.7.1.-, 3.7.1.14 | QQQ93056.1 | -
rxn00493_c0: L-Phenylalanine:2-oxoglutarate aminotransferase | 2-Oxoglutarate + L-Phenylalanine <-> L-Glutamate + Phenylpyruvate | cytosol | 2.6.1.1, 2.6.1.5, 2.6.1.57 | QQQ92987.1 or QQQ93347.1 or QQQ91732.1 or QQQ95295.1 or QQQ92726.1 or QQQ93639.1 or QQQ91347.1 or QQQ91732.1 | -

Genes: QQQ91657.1, QQQ92968.1, QQQ93056.1, QQQ92987.1, QQQ93347.1, QQQ91732.1, QQQ95295.1, QQQ92726.1, QQQ93639.1, QQQ91347.1